Blochmannia floridanus (ModelSEED/ProjectNotebooks): Streptomycin biosynthesis
Organism: an organism or community that the file does not name
4 reactions and 2 genes.
The model file names no subsystems; reactions are grouped by the subsystem or pathway that their identifiers have in BiGG, VMH, KEGG or MetaCyc, so a group may be only a fragment of its pathway.

1. dTTP:alpha-D-glucose-1-phosphate thymidylyltransferase, EC 2.7.7.24
   Glucose-1-phosphate + TTP <-> dTDPglucose + PPi  (cytosol)
   Genes: GAP

2. dTDPglucose 4,6-hydro-lyase, EC 4.2.1.46
   dTDPglucose -> dTDP-4-oxo-6-deoxy-D-glucose + H2O  (cytosol)
   Genes: INITIAL

3. dTDP-4-dehydro-6-deoxy-D-glucose 3,5-epimerase, EC 5.1.3.13
   dTDP-4-oxo-6-deoxy-D-glucose <-> dTDP-4-oxo-L-rhamnose  (cytosol)
   Genes: INITIAL

4. dTDP-6-deoxy-L-mannose:NADP+ 4-oxidoreductase, EC 1.1.1.133
   NADP + dTDP-rhamnose <-> dTDP-4-oxo-L-rhamnose + H+ + NADPH  (cytosol)
   Genes: INITIAL